Starch and sucrose metabolism in Chlamydia trachomatis E/SotonE8
Subsystem of Path2Models BMID000000142472, a genome-scale metabolic model of Chlamydia trachomatis E/SotonE8. It holds 9 reactions and 10 genes.
The model assigns no subsystems; reactions are grouped by the KEGG pathway of their KEGG reaction, so a group may be only a fragment of its pathway. Arrows are two-way because the pipeline did not curate directions.

1. alpha-D-Glucose 6-phosphate ketol-isomerase (MNXR35757_i), EC 5.3.1.9
   beta-D-fructofuranose 6-phosphate(2-) ⇌ alpha-D-glucose 6-phosphate(2-)  (intracellular)
   Genes: SOTONE8_00403 or MetaCyc_GJU4_399_MONOMER

2. alpha-D-Glucose 1-phosphate 1,6-phosphomutase (MNXR34277_i), EC 5.4.2.10, 5.4.2.2, 5.4.2.5, 5.4.2.6, 5.4.2.8
   alpha-D-glucose 6-phosphate(2-) ⇌ alpha-D-glucose 1-phosphate(2-)  (intracellular)
   Genes: MetaCyc_GJU4_309_MONOMER

3. ATP:alpha-D-glucose-1-phosphate adenylyltransferase (MNXR33815_i), EC 2.7.7.27
   H(+) + ATP + alpha-D-glucose 1-phosphate(2-) ⇌ diphosphate(3-) + ADP-D-glucose  (intracellular)
   Genes: SOTONE8_00524 or MetaCyc_GJU4_519_MONOMER

4. ADP-glucose:1,4-alpha-D-glucan 4-alpha-D-glucosyltransferase (MNXR59368_i), EC 2.4.1.21
   linear maltodextrin + ADP ⇌ ADP-D-glucose + linear maltodextrin  (intracellular)
   Genes: SOTONE8_00854

5. 1,4-alpha-D-Glucan:1,4-alpha-D-glucan 6-alpha-D-(1,4-alpha-D-glucano)-transferase (MNXR59322_i), EC 2.4.1.18
   linear maltodextrin ⇌ starch  (intracellular)
   Genes: SOTONE8_00931

6. 1,4-alpha-D-Glucan:orthophosphate alpha-D-glucosyltransferase (MNXR59323_i), EC 2.4.1.1
   linear maltodextrin + alpha-D-glucose 1-phosphate(2-) ⇌ starch + phosphate  (intracellular)
   Genes: SOTONE8_00262

7. R09995 (MNXR61295_i)
   alpha,alpha-trehalose ⇌ starch  (intracellular)
   Genes: SOTONE8_00045

8. 1,4-alpha-D-Glucan:1,4-alpha-D-glucan 4-alpha-D-glycosyltransferase (MNXR59801_i), EC 2.4.1.25
   maltose ⇌ D-glucopyranose + linear maltodextrin  (intracellular)
   Genes: SOTONE8_00089

9. maltose glucohydrolase (MNXR14508_i), EC 3.2.1.20
   maltose + H2O ⇌ 2 alpha-D-glucose  (intracellular)
   Genes: SOTONE8_00089

Genes: SOTONE8_00403, MetaCyc_GJU4_399_MONOMER, SOTONE8_00524, MetaCyc_GJU4_519_MONOMER, SOTONE8_00931, SOTONE8_00262, SOTONE8_00089, SOTONE8_00854, SOTONE8_00045, MetaCyc_GJU4_309_MONOMER